Biosynthesis of cofactors - Fontisphaera persica
KEGG pathway fpes01240
Organism: Fontisphaera persica (Prokaryotes > Bacteria > Verrucomicrobiota > Fontisphaera)
Derived from the reference map by orthology, which does not show that the pathway is active here.
Class: Pathway map

[Tetrahydrofolate biosynthesis, GTP => THF (module M00126, complete in this genome)]
1) GTP => Formamidopyrimidine nucleoside triphosphate. GTP + H2O <=> Formamidopyrimidine nucleoside triphosphate (R00428, EC 3.5.4.16). Catalysed by GTP cyclohydrolase IB: folE2 (NXS98_10340).
2) Formamidopyrimidine nucleoside triphosphate => 2,5-Diaminopyrimidine nucleoside triphosphate. Formamidopyrimidine nucleoside triphosphate + H2O <=> 2,5-Diaminopyrimidine nucleoside triphosphate + Formate (R05046, EC 3.5.4.16). Catalysed by GTP cyclohydrolase IB: folE2.
3) 2,5-Diaminopyrimidine nucleoside triphosphate <=> 2,5-Diamino-6-(5'-triphosphoryl-3',4'-trihydroxy-2'-oxopentyl)-amino-4-oxopyrimidine (R05048, EC 3.5.4.16). Catalysed by GTP cyclohydrolase IB: folE2.
4) 2,5-Diamino-6-(5'-triphosphoryl-3',4'-trihydroxy-2'-oxopentyl)-amino-4-oxopyrimidine => 7,8-Dihydroneopterin 3'-triphosphate. 7,8-Dihydroneopterin 3'-triphosphate + H2O <=> 2,5-Diamino-6-(5'-triphosphoryl-3',4'-trihydroxy-2'-oxopentyl)-amino-4-oxopyrimidine (R04639, EC 3.5.4.16). Catalysed by GTP cyclohydrolase IB: folE2.
5) 7,8-Dihydroneopterin 3'-triphosphate => Dihydroneopterin phosphate. Reaction R04638. No gene is listed for this step.
6) Dihydroneopterin phosphate => 7,8-Dihydroneopterin. Reaction R04621. No gene is listed for this step.
Alternative to steps 5-6: 7,8-Dihydroneopterin 3'-triphosphate => 7,8-Dihydroneopterin. 7,8-Dihydroneopterin 3'-triphosphate + 3 H2O <=> 7,8-Dihydroneopterin + 3 Orthophosphate (R04620, EC 3.1.3.1). Catalysed by alkaline phosphatase: NXS98_05550; alkaline phosphatase D: NXS98_11905.
7) 7,8-Dihydroneopterin => 6-(Hydroxymethyl)-7,8-dihydropterin. 7,8-Dihydroneopterin <=> Glycolaldehyde + 6-(Hydroxymethyl)-7,8-dihydropterin (R03504, EC 4.1.2.25). Catalysed by 7,8-dihydroneopterin aldolase/epimerase/oxygenase: folB (NXS98_05010).
8) 6-(Hydroxymethyl)-7,8-dihydropterin => 6-Hydroxymethyl-7,8-dihydropterin diphosphate. ATP + 6-(Hydroxymethyl)-7,8-dihydropterin <=> AMP + 6-Hydroxymethyl-7,8-dihydropterin diphosphate (R03503, EC 2.7.6.3). Catalysed by 2-amino-4-hydroxy-6-hydroxymethyldihydropteridine diphosphokinase: folK (NXS98_17655).
9) From the product of step 7: 6-(Hydroxymethyl)-7,8-dihydropterin => Dihydropteroate. 6-(Hydroxymethyl)-7,8-dihydropterin + 4-Aminobenzoate <=> Dihydropteroate + H2O (R03066, EC 2.5.1.15). Catalysed by dihydropteroate synthase: NXS98_03900, folP (NXS98_11375).
10) From the product of step 8: 6-Hydroxymethyl-7,8-dihydropterin diphosphate => Dihydropteroate. 6-Hydroxymethyl-7,8-dihydropterin diphosphate + 4-Aminobenzoate <=> Diphosphate + Dihydropteroate (R03067, EC 2.5.1.15). Catalysed by dihydropteroate synthase: NXS98_03900, folP.
11) Dihydropteroate => Dihydrofolate. ATP + Dihydropteroate + L-Glutamate <=> ADP + Orthophosphate + Dihydrofolate (R02237, EC 6.3.2.12, 6.3.2.17). Catalysed by dihydrofolate synthase / folylpolyglutamate synthase: NXS98_05625.
12) Dihydrofolate <=> Tetrahydrofolate. Tetrahydrofolate + NAD+ <=> Dihydrofolate + NADH + H+ (R00936, EC 1.5.1.3). Catalysed by dihydrofolate reductase: NXS98_01495. Alternatively: Tetrahydrofolate + NADP+ <=> Dihydrofolate + NADPH + H+ (R00939, EC 1.5.1.3). Catalysed by dihydrofolate reductase: NXS98_01495.

[NAD biosynthesis, aspartate => quinolinate => NAD (module M00115, complete in this genome)]
1) L-Aspartate => Iminoaspartate. L-Aspartate + Oxygen <=> Iminoaspartate + Hydrogen peroxide (R00481, EC 1.4.3.16). Catalysed by L-aspartate oxidase: nadB (NXS98_09675).
2) Iminoaspartate => Quinolinate. Quinolinate + 2 H2O + Orthophosphate <=> Iminoaspartate + Glycerone phosphate (R04292, EC 2.5.1.72). Catalysed by quinolinate synthase: nadA (NXS98_11110).
3) Quinolinate => Nicotinate D-ribonucleotide. Nicotinate D-ribonucleotide + Diphosphate + CO2 <=> Quinolinate + 5-Phospho-alpha-D-ribose 1-diphosphate (R03348, EC 2.4.2.19). Catalysed by nicotinate-nucleotide pyrophosphorylase (carboxylating): nadC (NXS98_14830).
4) Nicotinate D-ribonucleotide => Deamino-NAD+. ATP + Nicotinate D-ribonucleotide <=> Diphosphate + Deamino-NAD+ (R03005, EC 2.7.7.18). Catalysed by nicotinate-nucleotide adenylyltransferase: nadD (NXS98_11440).
5) Deamino-NAD+ => NAD+. ATP + Deamino-NAD+ + L-Glutamine + H2O <=> AMP + Diphosphate + NAD+ + L-Glutamate (R00257, EC 6.3.5.1). Catalysed by NAD+ synthase (glutamine-hydrolysing): NXS98_11380.

[Pantothenate biosynthesis, valine/L-aspartate => pantothenate (module M00119, complete in this genome)]
1) L-Valine <=> 3-Methyl-2-oxobutanoic acid. L-Valine + 2-Oxoglutarate <=> 3-Methyl-2-oxobutanoic acid + L-Glutamate (R01214, EC 2.6.1.42). Catalysed by branched-chain amino acid aminotransferase: NXS98_02590, ilvE (NXS98_04170).
2) 3-Methyl-2-oxobutanoic acid => 2-Dehydropantoate. 5,10-Methylenetetrahydrofolate + 3-Methyl-2-oxobutanoic acid + H2O <=> Tetrahydrofolate + 2-Dehydropantoate (R01226, EC 2.1.2.11). Catalysed by 3-methyl-2-oxobutanoate hydroxymethyltransferase: panB (NXS98_12495).
3) 2-Dehydropantoate => (R)-Pantoate. (R)-Pantoate + NADP+ <=> 2-Dehydropantoate + NADPH + H+ (R02472, EC 1.1.1.169). Catalysed by 2-dehydropantoate 2-reductase: NXS98_06760.
4) New starting compound: L-Aspartate => beta-Alanine. L-Aspartate <=> beta-Alanine + CO2 (R00489, EC 4.1.1.11). Catalysed by aspartate 1-decarboxylase: NXS98_12025.
5) (R)-Pantoate + beta-Alanine => Pantothenate. ATP + (R)-Pantoate + beta-Alanine <=> AMP + Diphosphate + Pantothenate (R02473, EC 6.3.2.1). Catalysed by pantoate--beta-alanine ligase: panC (NXS98_07895).

[Molybdenum cofactor biosynthesis, GTP => molybdenum cofactor (module M00880, complete in this genome)]
1) GTP => (8S)-3',8-Cyclo-7,8-dihydroguanosine 5'-triphosphate. GTP + S-Adenosyl-L-methionine + Reduced acceptor <=> (8S)-3',8-Cyclo-7,8-dihydroguanosine 5'-triphosphate + 5'-Deoxyadenosine + L-Methionine + Acceptor (R09394, EC 4.1.99.22). Catalysed by GTP 3',8-cyclase: moaA (NXS98_09575).
2) (8S)-3',8-Cyclo-7,8-dihydroguanosine 5'-triphosphate => Precursor Z. (8S)-3',8-Cyclo-7,8-dihydroguanosine 5'-triphosphate + H2O <=> Precursor Z + Diphosphate (R11372, EC 4.6.1.17). Catalysed by cyclic pyranopterin monophosphate synthase: moaC (NXS98_16305).
3) Precursor Z => Molybdopterin. Precursor Z + 2 Thiocarboxy-[sulfur-carrier protein] <=> Molybdopterin + 2 Sulfur-carrier protein (R09395, EC 2.8.1.12). Catalysed by molybdopterin synthase catalytic subunit: NXS98_16295.
4) Molybdopterin => Adenylated molybdopterin. ATP + Molybdopterin <=> Diphosphate + Adenylated molybdopterin (R09726, EC 2.7.7.75). Catalysed by molybdopterin adenylyltransferase: mog (NXS98_09570).
5) Adenylated molybdopterin => Molybdoenzyme molybdenum cofactor. Adenylated molybdopterin + Molybdate <=> Molybdoenzyme molybdenum cofactor + AMP + H2O (R09735, EC 2.10.1.1). Catalysed by molybdopterin molybdotransferase: NXS98_16300.

[Riboflavin biosynthesis, plants and bacteria, GTP => riboflavin/FMN/FAD (module M00125, partly present)]
1) GTP => 2,5-Diamino-6-(5-phospho-D-ribosylamino)pyrimidin-4(3H)-one. GTP + 4 H2O <=> Formate + 2,5-Diamino-6-(5-phospho-D-ribosylamino)pyrimidin-4(3H)-one + 2 Orthophosphate (R00425, EC 3.5.4.25). Catalysed by 3,4-dihydroxy 2-butanone 4-phosphate synthase / GTP cyclohydrolase II: NXS98_12930.
2) 2,5-Diamino-6-(5-phospho-D-ribosylamino)pyrimidin-4(3H)-one => 5-Amino-6-(5'-phosphoribosylamino)uracil. 2,5-Diamino-6-(5-phospho-D-ribosylamino)pyrimidin-4(3H)-one + H2O <=> 5-Amino-6-(5'-phosphoribosylamino)uracil + Ammonia (R03459, EC 3.5.4.26). Catalysed by diaminohydroxyphosphoribosylaminopyrimidine deaminase / 5-amino-6-(5-phosphoribosylamino)uracil reductase: ribD (NXS98_10420).
3) 5-Amino-6-(5'-phosphoribosylamino)uracil => 5-Amino-6-(5'-phospho-D-ribitylamino)uracil. 5-Amino-6-(5'-phospho-D-ribitylamino)uracil + NADP+ <=> 5-Amino-6-(5'-phosphoribosylamino)uracil + NADPH + H+ (R03458, EC 1.1.1.193). Catalysed by diaminohydroxyphosphoribosylaminopyrimidine deaminase / 5-amino-6-(5-phosphoribosylamino)uracil reductase: ribD.
4) 5-Amino-6-(5'-phospho-D-ribitylamino)uracil => 5-Amino-6-(1-D-ribitylamino)uracil. Reaction R07280. No gene is listed for this step.
5) New starting compound: D-Ribulose 5-phosphate => L-3,4-Dihydroxybutan-2-one 4-phosphate. D-Ribulose 5-phosphate <=> L-3,4-Dihydroxybutan-2-one 4-phosphate + Formate (R07281, EC 4.1.99.12). Catalysed by 3,4-dihydroxy 2-butanone 4-phosphate synthase / GTP cyclohydrolase II: NXS98_12930.
6) 5-Amino-6-(1-D-ribitylamino)uracil + L-3,4-Dihydroxybutan-2-one 4-phosphate => 6,7-Dimethyl-8-(D-ribityl)lumazine. 5-Amino-6-(1-D-ribitylamino)uracil + L-3,4-Dihydroxybutan-2-one 4-phosphate <=> 6,7-Dimethyl-8-(D-ribityl)lumazine + 2 H2O + Orthophosphate (R04457, EC 2.5.1.78). Catalysed by 6,7-dimethyl-8-ribityllumazine synthase: ribH (NXS98_12935).
7) 6,7-Dimethyl-8-(D-ribityl)lumazine => Riboflavin. 2 6,7-Dimethyl-8-(D-ribityl)lumazine <=> Riboflavin + 5-Amino-6-(1-D-ribitylamino)uracil (R00066, EC 2.5.1.9). Catalysed by riboflavin synthase: NXS98_11785.
8) Riboflavin => FMN. ATP + Riboflavin <=> ADP + FMN (R00549, EC 2.7.1.26). Catalysed by riboflavin kinase / FMN adenylyltransferase: ribF (NXS98_13580).
9) FMN => FAD. ATP + FMN <=> Diphosphate + FAD (R00161, EC 2.7.7.2). Catalysed by riboflavin kinase / FMN adenylyltransferase: ribF.

[Pimeloyl-ACP biosynthesis, BioC-BioH pathway, malonyl-ACP => pimeloyl-ACP (module M00572, partly present)]
1) Malonyl-[acyl-carrier protein] => Malonyl-[acp] methyl ester. Reaction R09543. No gene is listed for this step.
2) Malonyl-[acp] methyl ester => 3-Ketoglutaryl-[acp] methyl ester. Malonyl-[acp] methyl ester + Malonyl-[acyl-carrier protein] <=> 3-Ketoglutaryl-[acp] methyl ester + CO2 + Acyl-carrier protein (R10115, EC 2.3.1.179). Catalysed by 3-oxoacyl-[acyl-carrier-protein] synthase II: fabF (NXS98_00340), NXS98_09880.
3) 3-Ketoglutaryl-[acp] methyl ester => 3-Hydroxyglutaryl-[acp] methyl ester. 3-Ketoglutaryl-[acp] methyl ester + NADPH + H+ <=> 3-Hydroxyglutaryl-[acp] methyl ester + NADP+ (R10116, EC 1.1.1.100). Catalysed by 3-oxoacyl-[acyl-carrier protein] reductase: fabG (NXS98_00330), NXS98_09890, NXS98_15640.
4) 3-Hydroxyglutaryl-[acp] methyl ester => Enoylglutaryl-[acp] methyl ester. 3-Hydroxyglutaryl-[acp] methyl ester <=> Enoylglutaryl-[acp] methyl ester + H2O (R10117, EC 4.2.1.59). Catalysed by 3-hydroxyacyl-[acyl-carrier-protein] dehydratase: NXS98_14015.
5) Enoylglutaryl-[acp] methyl ester => Glutaryl-[acp] methyl ester. Enoylglutaryl-[acp] methyl ester + NADPH + H+ <=> Glutaryl-[acp] methyl ester + NADP+ (R10118, EC 1.3.1.10). Catalysed by enoyl-[acyl-carrier protein] reductase I: NXS98_17330.
6) Glutaryl-[acp] methyl ester => 3-Ketopimeloyl-[acp] methyl ester. Glutaryl-[acp] methyl ester + Malonyl-[acyl-carrier protein] <=> 3-Ketopimeloyl-[acp] methyl ester + CO2 + Acyl-carrier protein (R10119, EC 2.3.1.179). Catalysed by 3-oxoacyl-[acyl-carrier-protein] synthase II: fabF, NXS98_09880.
7) 3-Ketopimeloyl-[acp] methyl ester => 3-Hydroxypimeloyl-[acp] methyl ester. 3-Ketopimeloyl-[acp] methyl ester + NADPH + H+ <=> 3-Hydroxypimeloyl-[acp] methyl ester + NADP+ (R10120, EC 1.1.1.100). Catalysed by 3-oxoacyl-[acyl-carrier protein] reductase: fabG, NXS98_09890, NXS98_15640.
8) 3-Hydroxypimeloyl-[acp] methyl ester => Enoylpimeloyl-[acp] methyl ester. 3-Hydroxypimeloyl-[acp] methyl ester <=> Enoylpimeloyl-[acp] methyl ester + H2O (R10121, EC 4.2.1.59). Catalysed by 3-hydroxyacyl-[acyl-carrier-protein] dehydratase: NXS98_14015.
9) Enoylpimeloyl-[acp] methyl ester => Pimeloyl-[acyl-carrier protein] methyl ester. Enoylpimeloyl-[acp] methyl ester + NADPH + H+ <=> Pimeloyl-[acyl-carrier protein] methyl ester + NADP+ (R10122, EC 1.3.1.10). Catalysed by enoyl-[acyl-carrier protein] reductase I: NXS98_17330.
10) Pimeloyl-[acyl-carrier protein] methyl ester => Pimeloyl-[acyl-carrier protein]. Reaction R09725. No gene is listed for this step.

[De novo pyrimidine biosynthesis, glutamine (+ PRPP) => UMP (module M00051, partly present)]
1) L-Glutamine => Carbamoyl phosphate. 2 ATP + L-Glutamine + HCO3- + H2O <=> 2 ADP + Orthophosphate + L-Glutamate + Carbamoyl phosphate (R00575, EC 6.3.5.5). Catalysed by carbamoyl-phosphate synthase large subunit: carB (NXS98_05070); carbamoyl-phosphate synthase small subunit: carA (NXS98_01250).
2) Carbamoyl phosphate => N-Carbamoyl-L-aspartate. Carbamoyl phosphate + L-Aspartate <=> Orthophosphate + N-Carbamoyl-L-aspartate (R01397, EC 2.1.3.2). Catalysed by aspartate carbamoyltransferase catalytic subunit: NXS98_01395.
3) N-Carbamoyl-L-aspartate => (S)-Dihydroorotate. (S)-Dihydroorotate + H2O <=> N-Carbamoyl-L-aspartate (R01993, EC 3.5.2.3). Catalysed by dihydroorotase: NXS98_12600.
4) (S)-Dihydroorotate => Orotate. (S)-Dihydroorotate + Fumarate <=> Orotate + Succinate (R01867, EC 1.3.98.1). Catalysed by dihydroorotate dehydrogenase (fumarate): NXS98_11220. Alternatively: (S)-Dihydroorotate + NAD+ <=> Orotate + H+ + NADH (R01869, EC 1.3.1.14). Catalysed by dihydroorotate dehydrogenase electron transfer subunit: NXS98_05250; dihydroorotate dehydrogenase (NAD+) catalytic subunit: NXS98_05255.
5) Orotate + 5-Phospho-alpha-D-ribose 1-diphosphate => Orotidine 5'-phosphate. Orotidine 5'-phosphate + Diphosphate <=> Orotate + 5-Phospho-alpha-D-ribose 1-diphosphate (R01870, EC 2.4.2.10). Catalysed by orotate phosphoribosyltransferase: pyrE (NXS98_10350).
6) Orotidine 5'-phosphate => UMP. Orotidine 5'-phosphate <=> UMP + CO2 (R00965, EC 4.1.1.23). Catalysed by orotidine-5'-phosphate decarboxylase: pyrF (NXS98_07885).

[Heme biosynthesis, plants and bacteria, glutamate => heme (module M00121, partly present)]
1) L-Glutamate => L-Glutamyl-tRNA(Glu). tRNA(Glu) + L-Glutamate + ATP <=> L-Glutamyl-tRNA(Glu) + Diphosphate + AMP (R05578, EC 6.1.1.17). Catalysed by glutamyl-tRNA synthetase: gluQRS (NXS98_11915), gltX (NXS98_16320).
2) L-Glutamyl-tRNA(Glu) => (S)-4-Amino-5-oxopentanoate. L-Glutamyl-tRNA(Glu) + NADPH + H+ <=> (S)-4-Amino-5-oxopentanoate + tRNA(Glu) + NADP+ (R04109, EC 1.2.1.70). Catalysed by glutamyl-tRNA reductase: hemA (NXS98_11050).
3) (S)-4-Amino-5-oxopentanoate => 5-Aminolevulinate. 5-Aminolevulinate <=> (S)-4-Amino-5-oxopentanoate (R02272, EC 5.4.3.8). Catalysed by glutamate-1-semialdehyde 2,1-aminomutase: hemL (NXS98_16140).
4) 5-Aminolevulinate => Porphobilinogen. 2 5-Aminolevulinate <=> Porphobilinogen + 2 H2O (R00036, EC 4.2.1.24). Catalysed by porphobilinogen synthase: hemB (NXS98_09715).
5) Porphobilinogen => Hydroxymethylbilane. 4 Porphobilinogen + H2O <=> Hydroxymethylbilane + 4 Ammonia (R00084, EC 2.5.1.61). Catalysed by hydroxymethylbilane synthase: NXS98_03240.
6) Hydroxymethylbilane => Uroporphyrinogen III. Hydroxymethylbilane <=> Uroporphyrinogen III + H2O (R03165, EC 4.2.1.75). Catalysed by uroporphyrinogen III methyltransferase / synthase: cobA (NXS98_17340).
7) Uroporphyrinogen III => Coproporphyrinogen III. Uroporphyrinogen III <=> Coproporphyrinogen III + 4 CO2 (R03197, EC 4.1.1.37). Catalysed by uroporphyrinogen decarboxylase: NXS98_02365.
8) Coproporphyrinogen III => Protoporphyrinogen IX. Reaction R03220 or R06895. No gene is listed for this step.
9) Protoporphyrinogen IX => Protoporphyrin. Reaction R03222 or R09489 or R12605. No gene is listed for this step.
10) Protoporphyrin => Heme. Reaction R00310. No gene is listed for this step.

[Thiamine biosynthesis, prokaryotes, AIR (+ DXP/tyrosine) => TMP/TPP (module M00127, partly present)]
1) Sulfur-carrier protein => Adenylyl-[sulfur-carrier protein]. Reaction R07459. No gene is listed for this step.
2) Adenylyl-[sulfur-carrier protein] => Thiocarboxy-[sulfur-carrier protein]. Reaction R07461. No gene is listed for this step.
3) New starting compound: L-Tyrosine => Iminoglycine. L-Tyrosine + S-Adenosyl-L-methionine + Reduced acceptor <=> Iminoglycine + 4-Cresol + 5'-Deoxyadenosine + L-Methionine + Acceptor (R10246, EC 4.1.99.19). Catalysed by 2-iminoacetate synthase: thiH (NXS98_08110).
4) 1-Deoxy-D-xylulose 5-phosphate + Iminoglycine + Thiocarboxy-[sulfur-carrier protein] => 2-[(2R,5Z)-2-Carboxy-4-methylthiazol-5(2H)-ylidene]ethyl phosphate. 1-Deoxy-D-xylulose 5-phosphate + Iminoglycine + Thiocarboxy-[sulfur-carrier protein] <=> 2-[(2R,5Z)-2-Carboxy-4-methylthiazol-5(2H)-ylidene]ethyl phosphate + Sulfur-carrier protein + 2 H2O (R10247, EC 2.8.1.10). Catalysed by thiazole synthase: NXS98_12505.
5) 2-[(2R,5Z)-2-Carboxy-4-methylthiazol-5(2H)-ylidene]ethyl phosphate => 2-(2-Carboxy-4-methylthiazol-5-yl)ethyl phosphate. Reaction R09977. No gene is listed for this step.
6) New starting compound: Aminoimidazole ribotide => 4-Amino-2-methyl-5-(phosphooxymethyl)pyrimidine. Aminoimidazole ribotide + S-Adenosyl-L-methionine <=> 4-Amino-2-methyl-5-(phosphooxymethyl)pyrimidine + 5'-Deoxyadenosine + L-Methionine + Formate + CO (R03472, EC 4.1.99.17). Catalysed by phosphomethylpyrimidine synthase: thiC (NXS98_01300).
7) 4-Amino-2-methyl-5-(phosphooxymethyl)pyrimidine => 4-Amino-5-hydroxymethyl-2-methylpyrimidine diphosphate. ATP + 4-Amino-2-methyl-5-(phosphooxymethyl)pyrimidine <=> ADP + 4-Amino-5-hydroxymethyl-2-methylpyrimidine diphosphate (R04509, EC 2.7.4.7). Catalysed by hydroxymethylpyrimidine/phosphomethylpyrimidine kinase: thiD (NXS98_12245).
8) 4-Amino-5-hydroxymethyl-2-methylpyrimidine diphosphate + 2-(2-Carboxy-4-methylthiazol-5-yl)ethyl phosphate => Thiamin monophosphate. 4-Amino-5-hydroxymethyl-2-methylpyrimidine diphosphate + 2-(2-Carboxy-4-methylthiazol-5-yl)ethyl phosphate <=> Thiamin monophosphate + Diphosphate + CO2 (R10712, EC 2.5.1.3). Catalysed by thiamine-phosphate pyrophosphorylase: thiE (NXS98_11690).
9) Thiamin monophosphate => Thiamin diphosphate. ATP + Thiamin monophosphate <=> ADP + Thiamin diphosphate (R00617, EC 2.7.4.16). Catalysed by thiamine-monophosphate kinase: thiL (NXS98_02500).

[Menaquinone biosynthesis, futalosine pathway (module M00930, partly present)]
1) Chorismate => 3-[(1-Carboxyvinyl)oxy]benzoate. Chorismate <=> 3-[(1-Carboxyvinyl)oxy]benzoate + H2O (R10666, EC 4.2.1.151). Catalysed by chorismate dehydratase: NXS98_13315.
2) 3-[(1-Carboxyvinyl)oxy]benzoate => 6-Amino-6-deoxyfutalosine. S-Adenosyl-L-methionine + 3-[(1-Carboxyvinyl)oxy]benzoate + H2O <=> 6-Amino-6-deoxyfutalosine + L-Methionine + HCO3- (R10667, EC 2.5.1.120). Catalysed by aminodeoxyfutalosine synthase: mqnE (NXS98_13310).
3) 6-Amino-6-deoxyfutalosine => Futalosine. 6-Amino-6-deoxyfutalosine + H2O <=> Futalosine + Ammonia (R10695, EC 3.5.4.40). Catalysed by aminodeoxyfutalosine deaminase: NXS98_04660.
4) Futalosine => Dehypoxanthine futalosine. Reaction R08587. No gene is listed for this step.
5) Dehypoxanthine futalosine => Cyclic dehypoxanthine futalosine. Dehypoxanthine futalosine + S-Adenosyl-L-methionine <=> Cyclic dehypoxanthine futalosine + 5'-Deoxyadenosine + L-Methionine (R08588, EC 1.21.98.1). Catalysed by cyclic dehypoxanthinyl futalosine synthase: mqnC (NXS98_13575).
6) Cyclic dehypoxanthine futalosine => 1,4-Dihydroxy-6-naphthoate. Cyclic dehypoxanthine futalosine <=> 1,4-Dihydroxy-6-naphthoate + Glycerone (R08589, EC 4.1.99.29). Catalysed by 5,8-dihydroxy-2-naphthoate synthase: NXS98_09340.

[Coenzyme A biosynthesis, pantothenate => CoA (module M00120, partly present)]
1) Pantothenate => D-4'-Phosphopantothenate. ATP + Pantothenate <=> ADP + D-4'-Phosphopantothenate (R03018, EC 2.7.1.33). Catalysed by type III pantothenate kinase: NXS98_14820.
2) D-4'-Phosphopantothenate => (R)-4'-Phosphopantothenoyl-L-cysteine. CTP + D-4'-Phosphopantothenate + L-Cysteine <=> CMP + Diphosphate + (R)-4'-Phosphopantothenoyl-L-cysteine (R04231, EC 6.3.2.5). Catalysed by phosphopantothenate---cysteine ligase (CTP): NXS98_09315.
3) (R)-4'-Phosphopantothenoyl-L-cysteine => Pantetheine 4'-phosphate. Reaction R03269. No gene is listed for this step.
4) Pantetheine 4'-phosphate => Dephospho-CoA. ATP + Pantetheine 4'-phosphate <=> Diphosphate + Dephospho-CoA (R03035, EC 2.7.7.3). Catalysed by pantetheine-phosphate adenylyltransferase: coaD (NXS98_10255).
5) Dephospho-CoA => CoA. ATP + Dephospho-CoA <=> ADP + CoA (R00130, EC 2.7.1.24). Catalysed by dephospho-CoA kinase: coaE (NXS98_13435).

[Pyridoxal phosphate biosynthesis, erythrose-4P => pyridoxal-P (module M00124, partly present)]
1) D-Erythrose 4-phosphate <=> 4-Phospho-D-erythronate. Reaction R01825. No gene is listed for this step.
2) 4-Phospho-D-erythronate <=> 2-Oxo-3-hydroxy-4-phosphobutanoate. Reaction R04210. No gene is listed for this step.
3) 2-Oxo-3-hydroxy-4-phosphobutanoate <=> O-Phospho-4-hydroxy-L-threonine. Reaction R05085. No gene is listed for this step.
4) O-Phospho-4-hydroxy-L-threonine => 2-Amino-3-oxo-4-phosphonooxybutyrate. O-Phospho-4-hydroxy-L-threonine + NAD+ <=> 2-Amino-3-oxo-4-phosphonooxybutyrate + NADH + H+ (R05681, EC 1.1.1.262). Catalysed by 4-hydroxythreonine-4-phosphate dehydrogenase: pdxA (NXS98_16465).
5) 2-Amino-3-oxo-4-phosphonooxybutyrate => 3-Amino-2-oxopropyl phosphate. 2-Amino-3-oxo-4-phosphonooxybutyrate <=> 3-Amino-2-oxopropyl phosphate + CO2 (R07406, EC 1.1.1.262). Catalysed by 4-hydroxythreonine-4-phosphate dehydrogenase: pdxA.
6) 3-Amino-2-oxopropyl phosphate => Pyridoxine phosphate. 3-Amino-2-oxopropyl phosphate + 1-Deoxy-D-xylulose 5-phosphate <=> Pyridoxine phosphate + Orthophosphate + 2 H2O (R05838, EC 2.6.99.2). Catalysed by pyridoxine 5-phosphate synthase: NXS98_13515.
7) Pyridoxine phosphate => Pyridoxal phosphate. Pyridoxine phosphate + Oxygen <=> Hydrogen peroxide + Pyridoxal phosphate (R00278, EC 1.4.3.5). Catalysed by pyridoxamine 5'-phosphate oxidase: NXS98_07835.

[Adenine ribonucleotide biosynthesis, IMP => ADP,ATP (module M00049, partly present)]
1) IMP => N6-(1,2-Dicarboxyethyl)-AMP. GTP + IMP + L-Aspartate <=> GDP + Orthophosphate + N6-(1,2-Dicarboxyethyl)-AMP (R01135, EC 6.3.4.4). Catalysed by adenylosuccinate synthase: NXS98_02025.
2) N6-(1,2-Dicarboxyethyl)-AMP => AMP. N6-(1,2-Dicarboxyethyl)-AMP <=> Fumarate + AMP (R01083, EC 4.3.2.2). Catalysed by adenylosuccinate lyase: purB (NXS98_14365).
3) AMP => ADP. ATP + AMP <=> 2 ADP (R00127, EC 2.7.4.3). Catalysed by adenylate kinase: NXS98_12645.
4) ADP => ATP. Reaction R00331. No gene is listed for this step.

[Pyrimidine ribonucleotide biosynthesis, UMP => UDP/UTP,CDP/CTP (module M00052, partly present)]
1) UMP <=> UDP. ATP + UMP <=> ADP + UDP (R00158, EC 2.7.4.22). Catalysed by uridylate kinase: pyrH (NXS98_06365).
2) UDP <=> UTP. Reaction R00156. No gene is listed for this step.
3) UTP => CTP. ATP + UTP + Ammonia <=> ADP + Orthophosphate + CTP (R00571, EC 6.3.4.2). Catalysed by CTP synthase: NXS98_05620. Alternatively: ATP + UTP + L-Glutamine + H2O <=> ADP + Orthophosphate + CTP + L-Glutamate (R00573, EC 6.3.4.2). Catalysed by CTP synthase: NXS98_05620.
4) CTP <=> CDP. Reaction R00570. No gene is listed for this step.

[C1-unit interconversion, prokaryotes (module M00140, partly present)]
1) Tetrahydrofolate => 5,10-Methylenetetrahydrofolate. 5,10-Methylenetetrahydrofolate + Glycine + H2O <=> Tetrahydrofolate + L-Serine (R00945, EC 2.1.2.1). Catalysed by glycine hydroxymethyltransferase: rpiB (NXS98_06980).
2) 5,10-Methylenetetrahydrofolate <=> 5,10-Methenyltetrahydrofolate. 5,10-Methylenetetrahydrofolate + NADP+ <=> 5,10-Methenyltetrahydrofolate + NADPH (R01220, EC 1.5.1.5). Catalysed by methylenetetrahydrofolate dehydrogenase (NADP+) / methenyltetrahydrofolate cyclohydrolase: NXS98_15120.
3) 5,10-Methenyltetrahydrofolate <=> 10-Formyltetrahydrofolate. 5,10-Methenyltetrahydrofolate + H2O <=> 10-Formyltetrahydrofolate + H+ (R01655, EC 3.5.4.9). Catalysed by methylenetetrahydrofolate dehydrogenase (NADP+) / methenyltetrahydrofolate cyclohydrolase: NXS98_15120.
4) 10-Formyltetrahydrofolate => Tetrahydrofolate. Reaction R00943. No gene is listed for this step.

[Biotin biosynthesis, pimeloyl-ACP/CoA => biotin (module M00123, partly present)]
1) Pimeloyl-[acyl-carrier protein] => 8-Amino-7-oxononanoate. Reaction R10124. No gene is listed for this step.
2) New starting compound: Pimeloyl-CoA => 8-Amino-7-oxononanoate. Reaction R03210. No gene is listed for this step.
3) 8-Amino-7-oxononanoate => 7,8-Diaminononanoate. S-Adenosyl-L-methionine + 8-Amino-7-oxononanoate <=> S-Adenosyl-4-methylthio-2-oxobutanoate + 7,8-Diaminononanoate (R03231, EC 2.6.1.62). Catalysed by adenosylmethionine---8-amino-7-oxononanoate aminotransferase: bioA (NXS98_12780).
4) 7,8-Diaminononanoate => Dethiobiotin. ATP + 7,8-Diaminononanoate + CO2 <=> ADP + Orthophosphate + Dethiobiotin (R03182, EC 6.3.3.3). Catalysed by dethiobiotin synthetase: bioD (NXS98_14500).
5) Dethiobiotin => Biotin. Dethiobiotin + Sulfur donor + 2 S-Adenosyl-L-methionine + 2 e- + 2 H+ <=> Biotin + 2 L-Methionine + 2 5'-Deoxyadenosine (R01078, EC 2.8.1.6). Catalysed by biotin synthase: bioB (NXS98_17670).

[Heme biosynthesis, archaea, siroheme => heme (module M00847, partly present)]
1) Siroheme => 12,18-Didecarboxysiroheme. Reaction R12000. No gene is listed for this step.
2) 12,18-Didecarboxysiroheme <=> Fe-coproporphyrin III (R12001). Catalysed by Fe-coproporphyrin III synthase: NXS98_09220.
3) Fe-coproporphyrin III => Heme. Fe-coproporphyrin III + 2 S-Adenosyl-L-methionine <=> Heme + 2 CO2 + 2 5'-Deoxyadenosine + 2 L-Methionine (R12002, EC 1.3.98.6). Catalysed by AdoMet-dependent heme synthase: NXS98_09215. Alternatively: Fe-coproporphyrin III + 2 Hydrogen peroxide <=> Heme + 2 CO2 + 4 H2O (R11522, EC 1.3.98.5). Catalysed by hydrogen peroxide-dependent heme synthase: NXS98_04620.

[Lipoic acid biosynthesis, plants and bacteria, octanoyl-ACP => dihydrolipoyl-E2/H (module M00881, partly present)]
1) Octanoyl-[acp] => [Lipoyl-carrier protein E2]-N6-octanoyl-L-lysine. Reaction R12427. No gene is listed for this step.
2) [Lipoyl-carrier protein E2]-N6-octanoyl-L-lysine => Enzyme N6-(dihydrolipoyl)lysine. [Lipoyl-carrier protein E2]-N6-octanoyl-L-lysine + [Fe-S] cluster scaffold protein carrying a [4Fe-4S]2+ cluster + 2 S-Adenosyl-L-methionine + 2 Reduced [2Fe-2S] ferredoxin + 8 H+ <=> Enzyme N6-(dihydrolipoyl)lysine + [Fe-S] cluster scaffold protein + 2 Hydrogen sulfide + 4 Fe2+ + 2 L-Methionine + 2 5'-Deoxyadenosine + 2 Oxidized [2Fe-2S] ferredoxin (R12423, EC 2.8.1.8). Catalysed by lipoyl synthase: lipA (NXS98_07715).
3) From the substrate of step 1: Octanoyl-[acp] => [Glycine cleavage system H]-N6-octanoyl-L-lysine. Octanoyl-[acp] + Glycine cleavage system H <=> [Glycine cleavage system H]-N6-octanoyl-L-lysine + Acyl-carrier protein (R12428, EC 2.3.1.181). Catalysed by lipoyl(octanoyl) transferase: NXS98_10210.
4) [Glycine cleavage system H]-N6-octanoyl-L-lysine => Dihydrolipoylprotein. [Glycine cleavage system H]-N6-octanoyl-L-lysine + [Fe-S] cluster scaffold protein carrying a [4Fe-4S]2+ cluster + 2 S-Adenosyl-L-methionine + 2 Reduced [2Fe-2S] ferredoxin + 8 H+ <=> Dihydrolipoylprotein + [Fe-S] cluster scaffold protein + 2 Hydrogen sulfide + 4 Fe2+ + 2 L-Methionine + 2 5'-Deoxyadenosine + 2 Oxidized [2Fe-2S] ferredoxin (R12424, EC 2.8.1.8). Catalysed by lipoyl synthase: lipA.

[Further reactions]
Uroporphyrinogen III => Precorrin 2. 2 S-Adenosyl-L-methionine + Uroporphyrinogen III <=> 2 S-Adenosyl-L-homocysteine + Precorrin 2 (R03194, EC 2.1.1.107). Catalysed by uroporphyrinogen III methyltransferase / synthase: cobA.
Sirohydrochlorin => Cobalt-sirohydrochlorin. Sirohydrochlorin + Cobalt ion <=> Cobalt-sirohydrochlorin + 2 H+ (R05807, EC 4.99.1.3). Catalysed by sirohydrochlorin cobaltochelatase: NXS98_17490.
Demethylmenaquinol => Menaquinol. Demethylmenaquinol + S-Adenosyl-L-methionine <=> Menaquinol + S-Adenosyl-L-homocysteine (R09736, EC 2.1.1.163). Catalysed by demethylmenaquinone methyltransferase / 2-methoxy-6-polyprenyl-1,4-benzoquinol methylase: ubiE (NXS98_15725).
4-Hydroxybenzoate + all-trans-Polyprenyl diphosphate => 4-Hydroxy-3-polyprenylbenzoate. all-trans-Polyprenyl diphosphate + 4-Hydroxybenzoate <=> 4-Hydroxy-3-polyprenylbenzoate + Diphosphate (R05000, EC 2.5.1.39). Catalysed by 4-hydroxybenzoate polyprenyltransferase: ubiA (NXS98_08825).
4-Hydroxy-3-polyprenylbenzoate => 2-Polyprenylphenol. 2-Polyprenylphenol + CO2 <=> 4-Hydroxy-3-polyprenylbenzoate (R04985, EC 4.1.1.98). Catalysed by 4-hydroxy-3-polyprenylbenzoate decarboxylase: NXS98_07040; flavin prenyltransferase: NXS98_05845.
2-Methoxy-6-all-trans-polyprenyl-1,4-benzoquinol => 5-Methoxy-2-methyl-3-(all-trans-polyprenyl)benzene-1,4-diol. S-Adenosyl-L-methionine + 2-Methoxy-6-all-trans-polyprenyl-1,4-benzoquinol <=> S-Adenosyl-L-homocysteine + 5-Methoxy-2-methyl-3-(all-trans-polyprenyl)benzene-1,4-diol (R09737, EC 2.1.1.201). Catalysed by demethylmenaquinone methyltransferase / 2-methoxy-6-polyprenyl-1,4-benzoquinol methylase: ubiE.
Cob(II)yrinate a,c diamide => Adenosyl cobyrinate a,c diamide. 2 ATP + 2 Cob(II)yrinate a,c diamide + [Reduced NADPH---hemoprotein reductase] <=> 2 Triphosphate + 2 Adenosyl cobyrinate a,c diamide + [Oxidized NADPH---hemoprotein reductase] (R12184, EC 2.5.1.17). Catalysed by cob(I)alamin adenosyltransferase: NXS98_11115.
L-Formylkynurenine => L-Kynurenine. L-Formylkynurenine + H2O <=> Formate + L-Kynurenine (R01959, EC 3.5.1.9). Catalysed by arylformamidase: NXS98_05805.
D-Fructose 6-phosphate => D-Mannose 6-phosphate. D-Mannose 6-phosphate <=> D-Fructose 6-phosphate (R00772, EC 5.3.1.8). Catalysed by mannose-6-phosphate isomerase: NXS98_06665.
GDP-mannose <=> GDP-L-galactose (R00889, EC 5.1.3.18). Catalysed by GDP-D-mannose 3', 5'-epimerase: NXS98_09245.
D-Glucose 1-phosphate => UDP-glucose. UTP + D-Glucose 1-phosphate <=> Diphosphate + UDP-glucose (R00289, EC 2.7.7.9). Catalysed by UTP--glucose-1-phosphate uridylyltransferase: NXS98_01825, NXS98_03950.
UDP-glucose => UDP-glucuronate. UDP-glucose + H2O + 2 NAD+ <=> UDP-glucuronate + 2 NADH + 2 H+ (R00286, EC 1.1.1.22). Catalysed by UDPglucose 6-dehydrogenase: NXS98_00370.
L-Gulonate => L-Gulono-1,4-lactone. L-Gulono-1,4-lactone + H2O <=> L-Gulonate (R02933, EC 3.1.1.17). Catalysed by gluconolactonase: NXS98_01500, NXS98_11240.
Thiamin monophosphate => Thiamine. Thiamin monophosphate + H2O <=> Thiamine + Orthophosphate (R02135, EC 3.1.3.1). Catalysed by alkaline phosphatase: NXS98_05550.
(2R)-O-Phospho-3-sulfolactate => (2R)-3-Sulfolactate. (2R)-O-Phospho-3-sulfolactate + H2O <=> (2R)-3-Sulfolactate + Orthophosphate (R05789, EC 3.1.3.71). Catalysed by 2-phosphosulfolactate phosphatase: NXS98_02835.
8-Amino-7-(carboxyamino)nonanoate => Dethiobiotin. 8-Amino-7-(carboxyamino)nonanoate + ATP <=> Dethiobiotin + ADP + Orthophosphate (R12934, EC 6.3.3.3). Catalysed by dethiobiotin synthetase: bioD.
Chorismate => 4-Amino-4-deoxychorismate. Chorismate + L-Glutamine <=> 4-Amino-4-deoxychorismate + L-Glutamate (R01716, EC 2.6.1.85). Catalysed by para-aminobenzoate synthetase component I: pabB (NXS98_04905).
Heme => Heme O. Heme + H2O + trans,trans-Farnesyl diphosphate <=> Heme O + Diphosphate (R07411, EC 2.5.1.141). Catalysed by heme o synthase: cyoE (NXS98_13195).
Heme O => Heme A. Heme O + H2O + 2 Acceptor <=> Heme A + 2 Reduced acceptor (R07412, EC 1.17.99.9). Catalysed by heme a synthase: NXS98_13200.
GTP => 7,8-Dihydroneopterin 3'-triphosphate. GTP + H2O <=> 7,8-Dihydroneopterin 3'-triphosphate + Formate (R00424, EC 3.5.4.16). Catalysed by GTP cyclohydrolase IB: folE2.
7,8-Dihydroneopterin 3'-triphosphate => 6-Pyruvoyltetrahydropterin. 7,8-Dihydroneopterin 3'-triphosphate <=> 6-Pyruvoyltetrahydropterin + Triphosphate (R04286, EC 4.2.3.12). Catalysed by 6-pyruvoyltetrahydropterin/6-carboxytetrahydropterin synthase: queD (NXS98_04840).
4-Methyl-5-(2-phosphooxyethyl)thiazole + 4-Amino-5-hydroxymethyl-2-methylpyrimidine diphosphate => Thiamin monophosphate. 4-Amino-5-hydroxymethyl-2-methylpyrimidine diphosphate + 4-Methyl-5-(2-phosphooxyethyl)thiazole <=> Diphosphate + Thiamin monophosphate (R03223, EC 2.5.1.3). Catalysed by thiamine-phosphate pyrophosphorylase: thiE.
NAD+ => NADP+. ATP + NAD+ <=> ADP + NADP+ (R00104, EC 2.7.1.23). Catalysed by NAD+ kinase: NXS98_09940.
6-Hydroxymethyl-7,8-dihydropterin diphosphate => N-[(7,8-Dihydropterin-6-yl)methyl]-4-(beta-D-ribofuranosyl)aniline 5'-phosphate. 6-Hydroxymethyl-7,8-dihydropterin diphosphate + 4-(beta-D-Ribofuranosyl)aniline 5'-phosphate <=> N-[(7,8-Dihydropterin-6-yl)methyl]-4-(beta-D-ribofuranosyl)aniline 5'-phosphate + Diphosphate (R10339, EC 2.5.1.105). Catalysed by 7,8-dihydropterin-6-yl-methyl-4-(beta-D-ribofuranosyl)aminobenzene 5'-phosphate synthase: NXS98_06675.
Dihydrofolate <=> Folate. Dihydrofolate + NAD+ <=> Folate + NADH + H+ (R02235, EC 1.5.1.3). Catalysed by dihydrofolate reductase: NXS98_01495.
Folate => Tetrahydrofolate. Tetrahydrofolate + 2 NAD+ <=> Folate + 2 NADH + 2 H+ (R00937, EC 1.5.1.3). Catalysed by dihydrofolate reductase: NXS98_01495.
Tetrahydrofolate <=> THF-L-glutamate. ATP + Tetrahydrofolate + L-Glutamate <=> ADP + Orthophosphate + THF-L-glutamate (R00942, EC 6.3.2.17). Catalysed by dihydrofolate synthase / folylpolyglutamate synthase: NXS98_05625.
Folate => Tetrahydrofolate. Tetrahydrofolate + 2 NADP+ <=> Folate + 2 NADPH + 2 H+ (R00940, EC 1.5.1.3). Catalysed by dihydrofolate reductase: NXS98_01495.
Dihydrofolate <=> Folate. Dihydrofolate + NADP+ <=> Folate + NADPH + H+ (R02236, EC 1.5.1.3). Catalysed by dihydrofolate reductase: NXS98_01495.
UDP-glucuronate <=> UDP-D-galacturonate (R01385, EC 5.1.3.6). Catalysed by UDP-glucuronate 4-epimerase: NXS98_00350.
4-Amino-5-hydroxymethyl-2-methylpyrimidine => 4-Amino-2-methyl-5-(phosphooxymethyl)pyrimidine. ATP + 4-Amino-5-hydroxymethyl-2-methylpyrimidine <=> ADP + 4-Amino-2-methyl-5-(phosphooxymethyl)pyrimidine (R03471, EC 2.7.1.49). Catalysed by hydroxymethylpyrimidine/phosphomethylpyrimidine kinase: thiD.
Enzyme N6-(dihydrolipoyl)lysine <=> Enzyme N6-(lipoyl)lysine. Enzyme N6-(dihydrolipoyl)lysine + NAD+ <=> Enzyme N6-(lipoyl)lysine + NADH + H+ (R07618, EC 1.8.1.4). Catalysed by dihydrolipoyl dehydrogenase: lpdA (NXS98_01650), lpdA (NXS98_17375).
L-Methionine => S-Adenosyl-L-methionine. Orthophosphate + Diphosphate + S-Adenosyl-L-methionine <=> ATP + L-Methionine + H2O (R00177, EC 2.5.1.6). Catalysed by S-adenosylmethionine synthetase: metK (NXS98_16005).
Nicotinamide => Nicotinate. Nicotinamide + H2O <=> Nicotinate + Ammonia (R01268, EC 3.5.1.19). Catalysed by nicotinamidase/pyrazinamidase: pncA (NXS98_02920).
Nicotinate => Nicotinate D-ribonucleotide. Nicotinate D-ribonucleotide + Diphosphate + ADP + Orthophosphate <=> Nicotinate + 5-Phospho-alpha-D-ribose 1-diphosphate + ATP + H2O + H+ (R01724, EC 6.3.4.21). Catalysed by nicotinate phosphoribosyltransferase: NXS98_08585.
Cob(I)alamin => Cobamide coenzyme. ATP + Cob(I)alamin <=> Triphosphate + Cobamide coenzyme (R01492, EC 2.5.1.17). Catalysed by cob(I)alamin adenosyltransferase: NXS98_11115.
L-Cysteine => [Enzyme]-S-sulfanylcysteine. [Enzyme]-cysteine + L-Cysteine <=> [Enzyme]-S-sulfanylcysteine + L-Alanine (R07460, EC 2.8.1.7). Catalysed by cysteine desulfurase: nifS (NXS98_02340), NXS98_13960, NXS98_14445.
Octanoic acid => [Lipoyl-carrier protein E2]-N6-octanoyl-L-lysine. ATP + Octanoic acid + Lipoyl-carrier protein E2 <=> [Lipoyl-carrier protein E2]-N6-octanoyl-L-lysine + AMP + Diphosphate (R12429, EC 6.3.1.20). Catalysed by lipoate---protein ligase: NXS98_06280.
7,8-Dihydrobiopterin => Tetrahydrobiopterin. Tetrahydrobiopterin + NADP+ <=> 7,8-Dihydrobiopterin + NADPH + H+ (R11765, EC 1.5.1.3). Catalysed by dihydrofolate reductase: NXS98_01495.
THF-polyglutamate <=> THF-polyglutamate. ATP + THF-polyglutamate(n) + L-Glutamate <=> ADP + Orthophosphate + THF-polyglutamate(n+1) (R04241, EC 6.3.2.17). Catalysed by dihydrofolate synthase / folylpolyglutamate synthase: NXS98_05625.

[Modules complete in this genome]
Tetrahydrofolate biosynthesis, GTP => THF (M00126)
NAD biosynthesis, aspartate => quinolinate => NAD (M00115)
Pantothenate biosynthesis, valine/L-aspartate => pantothenate (M00119)
Molybdenum cofactor biosynthesis, GTP => molybdenum cofactor (M00880)
